Eremothecium_SEED_model (BioSystemsUM/merlinv4_paper): genome-scale metabolic model of Toxoplasma gondii ME49
File Tgondii.sbml in the GitHub repository BioSystemsUM/merlinv4_paper.

The model has 943 reactions, 1111 metabolites and 462 genes. Metabolites by compartment: cytosol_0 973, extracellular_0 138.
The model file names no subsystems; reactions are grouped by the subsystem or pathway that their identifiers have in BiGG, VMH, KEGG or MetaCyc, so a group may be only a fragment of its pathway.

Subsystems (reactions, genes):
- Reactions with no subsystem: 276, 197
- Transport: 71, 39
- Exchange and demand reactions: 71, 0
- Purine metabolism: 34, 39
- Pyrimidine metabolism: 33, 25
- Fatty acid biosynthesis: 26, 11
- Porphyrin and chlorophyll metabolism: 20, 8
- Glycolysis / Gluconeogenesis: 19, 33
- Glycine, serine and threonine metabolism: 19, 28
- Valine, leucine and isoleucine degradation: 18, 16
- Arginine and proline metabolism: 17, 19
- Lipopolysaccharide biosynthesis: 16, 2
- Ubiquinone and other terpenoid-quinone biosynthesis: 14, 11
- Alanine, aspartate and glutamate metabolism: 13, 20
- Terpenoid backbone biosynthesis: 12, 7
- Citrate cycle (TCA cycle): 11, 13
- Fatty acid elongation: 11, 8
- Pentose phosphate pathway: 11, 12
- Folate biosynthesis: 10, 5
- Nicotinate and nicotinamide metabolism: 10, 8
- Glycerophospholipid metabolism: 8, 7
- Amino sugar and nucleotide sugar metabolism: 8, 7
- Pantothenate and CoA biosynthesis: 7, 6
- Vitamin B6 metabolism: 7, 7
- Phenylalanine, tyrosine and tryptophan biosynthesis: 7, 5
- Galactose metabolism: 7, 6
- Pyruvate metabolism: 6, 6
- Propanoate metabolism: 6, 5
- One carbon pool by folate: 6, 5
- Lysine degradation: 6, 5
- Streptomycin biosynthesis: 6, 2
- Glutathione metabolism: 5, 15
- beta-Alanine metabolism: 5, 16
- Primary bile acid biosynthesis: 5, 4
- Starch and sucrose metabolism: 5, 2
- Cysteine and methionine metabolism: 5, 7
- Inositol phosphate metabolism: 5, 3
- Peptidoglycan biosynthesis: 5, 2
- Naphthalene degradation: 5, 1
- Histidine metabolism: 5, 12
- Fructose and mannose metabolism: 4, 5
- Atrazine degradation: 4, 2
- Glyoxylate and dicarboxylate metabolism: 4, 9
- Lysine biosynthesis: 4, 1
- Sphingolipid metabolism: 3, 7
- Methane metabolism: 3, 7
- Fatty Acid Degradation: 3, 9
- Geraniol degradation: 3, 1
- Steroid biosynthesis: 3, 1
- Pentose and glucuronate interconversions: 3, 3
- Isoquinoline alkaloid biosynthesis: 3, 1
- D-Glutamine and D-glutamate metabolism: 3, 0
- Limonene and pinene degradation: 2, 1
- Carbon fixation in photosynthetic organisms: 2, 5
- Drug metabolism - other enzymes: 2, 2
- Taurine and hypotaurine metabolism: 2, 2
- superpathway of chorismate metabolism: 2, 1
- Polycyclic aromatic hydrocarbon degradation: 2, 1
- Butanoate metabolism: 2, 6
- Lipid A-core biosynthesis (E. coli K-12): 2, 1
- Tryptophan metabolism: 2, 1
- Thiamine metabolism: 2, 2
- aerobic respiration I (cytochrome c): 2, 5
- Carotenoid biosynthesis: 2, 1
- Zeatin biosynthesis: 2, 1
- long-chain fatty acid activation: 2, 4
- Riboflavin metabolism: 2, 0
- Benzoate degradation: 1, 1
- (aminomethyl)phosphonate degradation: 1, 1
- Tyrosine metabolism: 1, 1
- fructan biosynthesis: 1, 1
- citrate lyase activation: 1, 1
- acetyl-CoA fermentation to butanoate II: 1, 1
- Phenylalanine metabolism: 1, 3
- Lipoic acid metabolism: 1, 1
- Indole alkaloid biosynthesis: 1, 1
- superoxide radicals degradation: 1, 3
- TCA cycle VII (acetate-producers): 1, 1
- rubber biosynthesis: 1, 1
- sophoraflavanone G biosynthesis: 1, 1
- formaldehyde oxidation II (glutathione-dependent): 1, 1
- Valine, leucine and isoleucine biosynthesis: 1, 1
- heterolactic fermentation: 1, 2
- superpathway of phospholipid biosynthesis II (plants): 1, 1
- ATP biosynthesis: 1, 3
- Chloroalkane and chloroalkene degradation: 1, 16
- Penicillin and cephalosporin biosynthesis: 1, 1
- lactose degradation II: 1, 6
- enterobacterial common antigen biosynthesis: 1, 1
- pyruvate fermentation to hexanol (engineered): 1, 1
- L-lysine biosynthesis V: 1, 1
- Synthesis and degradation of ketone bodies: 1, 1
- Sesquiterpenoid and triterpenoid biosynthesis: 1, 1
- Carbon fixation pathways in prokaryotes: 1, 3
- superpathway of cytosolic glycolysis (plants), pyruvate dehydrogenase and TCA cycle: 1, 3
- Ascorbate and aldarate metabolism: 1, 1
- trehalose biosynthesis I: 1, 1
- Aminobenzoate degradation: 1, 1
- Sulfur metabolism: 1, 1
- Tropane, piperidine and pyridine alkaloid biosynthesis: 1, 1
- Polyketide sugar unit biosynthesis: 1, 1
- Glycosphingolipid biosynthesis - ganglio series: 1, 6
- pentose phosphate pathway (oxidative branch) I: 1, 2
- 2'-deoxymugineic acid phytosiderophore biosynthesis: 1, 2
- Glycerolipid metabolism: 1, 6
- superpathway of phospholipid biosynthesis I (bacteria): 1, 0
- superpathway of ergosterol biosynthesis I: 1, 0
- glycine betaine biosynthesis IV (from glycine): 1, 0
- D-Alanine metabolism: 1, 0

Biomass reaction GramNegativeBiomass auto biomass: 0.00309647 Ubiquinone-8 + 0.219088 L-Glutamine + 0.0761465 L-Cysteine + 0.00309647 Siroheme + 0.00309647 Spermidine + 0.00309647 GSH + 0.127801 L-Methionine + 0.00309647 K+ + 0.0792636 L-Histidine + 0.0841036 CTP + 0.211073 L-Threonine + 0.010648 Anteisoheptadecanoylcardiolipin (B. subtilis) + 0.0472019 L-Tryptophan + 0.010648 Dianteisoheptadecanoylphosphatidylglycerol + 0.200831 L-Asparagine + 0.00309647 NADP + 0.0908319 UTP + 0.00309647 Cu2+ + 0.0160207 dCTP + 0.241799 L-Isoleucine + 0.154519 L-Phenylalanine + 0.0250106 Peptidoglycan polymer (n subunits) + 0.00309647 Cl- + 0.00309647 5-Methyltetrahydrofolate + 0.00309647 FAD + 0.375389 L-Leucine + 0.00309647 2-Demethylmenaquinone 8 + 0.00309647 Fe2+ + 0.00309647 Ca2+ + 0.00309647 Tetrahydrofolate + 40.1102 ATP + 0.010648 Diisoheptadecanoylphosphatidylglycerol + 0.0160207 dGTP + 0.00309647 CoA + DNA replication + 0.00309647 ACP + 0.00309647 Riboflavin + 0.427934 L-Alanine + 0.010648 Phosphatidylglycerol dioctadecanoyl + 0.00309647 Putrescine + 0.010648 Diisoheptadecanoylphosphatidylethanolamine + 0.0250106 core oligosaccharide lipid A + 0.246697 L-Arginine + Protein biosynthesis + 0.00309647 S-Adenosyl-L-methionine + 0.00309647 Co2+ + 0.00309647 Zn2+ + 0.00309647 Mn2+ + 0.50987 Glycine + 0.010648 Isoheptadecanoylcardiolipin (B. subtilis) + 0.0250106 Bactoprenyl diphosphate + 35.5403 H2O + 0.135407 GTP + 0.120677 L-Tyrosine + 0.285438 L-Lysine + 0.00309647 TPP + 0.00309647 Pyridoxal phosphate + 0.352233 L-Valine + 0.010648 Dianteisoheptadecanoylphosphatidylethanolamine + 0.00309647 10-Formyltetrahydrofolate + 0.00309647 Calomide + 0.010648 Stearoylcardiolipin (B. subtilis) + 0.184355 L-Proline + 0.00309647 Menaquinone 8 + 0.219088 L-Glutamate + 0.00309647 Sulfate + 0.179456 L-Serine + 0.00309647 fe3 + 0.00309647 Heme + 0.0160207 dATP + RNA transcription + 0.010648 phosphatidylethanolamine dioctadecanoyl + 0.200831 L-Aspartate + 0.00309647 Mg + 0.0160207 TTP + 0.00309647 NAD => 0.00309647 apo-ACP + 0.0250106 Peptidoglycan polymer (n-1 subunits) + 0.00309647 Cobinamide + Biomass + 0.484601 PPi + 40 ADP + 40 H+ + 0.00309647 Dimethylbenzimidazole + 39.9969 Phosphate